# Phosphatidylcholine Biosynthesis PC(15:1(9Z)/15:1(11Z)) (SMP0002582, PW002852)

Organism: Saccharomyces cerevisiae
Category: Metabolite Pathway / Metabolic

## Summary
Phosphatidyl ethanolamine reacts with S-adenosylmethionine through a phosphatdylethanolamine N-methyltransferase resulting in the release of hydrogen ion and S-adenosylhomocysteine an a PE-NMe. The PE-NMe reacts with S'-adenosylmethionine through a phosphotidyl-N-methylethanolamine N-methyltransferase resulting in the release of hydrogen ion, s-adenosylhomocysteine and PE-NMe2. The PE-NMe2 reacts with s-adenosylmethionine through a phosphotidyl-N-methylethanolamine N-methyltransferase resuilting in the release of hydrogen ion, s-adenosylhomocysteine and PC

## Reactions and transport
1. PE(15:1(9Z)/15:1(11Z)) + S-Adenosylmethionine => S-Adenosylhomocysteine + Hydrogen Ion + PE-NMe(15:1(9Z)/15:1(11Z)); enzyme: Phosphatidylethanolamine N-methyltransferase (CHO2); EC 2.1.1.17
2. PE-NMe(15:1(9Z)/15:1(11Z)) + S-Adenosylmethionine => S-Adenosylhomocysteine + Hydrogen Ion + PE-NMe2(15:1(9Z)/15:1(11Z)); enzyme: Phosphatidyl-N-methylethanolamine N-methyltransferase (OPI3); EC 2.1.1.17,2.1.1.71
3. PE-NMe2(15:1(9Z)/15:1(11Z)) + S-Adenosylmethionine => S-Adenosylhomocysteine + Hydrogen Ion + PC(15:1(9Z)/15:1(11Z)); enzyme: Phosphatidyl-N-methylethanolamine N-methyltransferase (OPI3)

## Proteins
Phosphatidyl-N-methylethanolamine N-methyltransferase (OPI3, P05375); Phosphatidylethanolamine N-methyltransferase (CHO2, P05374)

## Metabolites
Hydrogen Ion; PC(15:1(9Z)/15:1(11Z)); PE(15:1(9Z)/15:1(11Z)); PE-NMe(15:1(9Z)/15:1(11Z)); PE-NMe2(15:1(9Z)/15:1(11Z)); S-Adenosylhomocysteine; S-Adenosylmethionine

## References
PMID 20656373, PMID 11115895, PMID 16246068, PMID 8585325, PMID 2445736, PMID 9169869, PMID 8840504, PMID 8641269